AGORA2 Streptococcus mitis 13 39: Zeatin biosynthesis
Organism: Streptococcus mitis 13 39
3 reactions and 3 genes.

1. 2-Isopentenyl-diphosphate:ATP delta2-isopentenyltransferase (2IPDPIPT)
   ATP + Dimethylallyl diphosphate + H+ ⇌ Isopentenyladenosine-5-triphosphate + Diphosphate  (cytosol)
   Genes: D065_RS14600 or WP_004260479.1

2. O-Acetyl-L-serine acetate-lyase (adding N6-substituted adenine) (ASAL)
   O-Acetyl-L-serine + trans-Zeatin ⇌ Acetate + H+ + Lupinate  (cytosol)
   Genes: WP_004261794.1

3. 2-Isopentenyl-diphosphate:ADP delta2-isopentenyltransferase (IPDPIPT)
   ADP + Dimethylallyl diphosphate + H+ ⇌ Isopnetenyladenosine-5-diphosphate + Diphosphate  (cytosol)
   Genes: WP_004260479.1 or D065_RS14600

Genes: D065_RS14600, WP_004260479.1, WP_004261794.1